Cardiolipin Biosynthesis CL(16:1(9Z)/18:0/22:5(7Z,10Z,13Z,16Z,19Z)/18:2(9Z,12Z)) (SMP0209990)

Organism: Homo sapiens
Category: Metabolic

Summary:
Cardiolipin (CL) is an important component of the inner mitochondrial membrane where it constitutes about 20% of the total lipid composition. It is essential for the optimal function of numerous enzymes that are involved in mitochondrial energy metabolism (Wikipedia). Cardiolipin biosynthesis occurs mainly in the mitochondria, but there also exists an alternative synthesis route for CDP-diacylglycerol that takes place in the endoplasmic reticulum. This second route may supplement this pathway. All membrane-localized enzymes are coloured dark green in the image. First, dihydroxyacetone phosphate (or glycerone phosphate) from glycolysis is used by the cytosolic enzyme glycerol-3-phosphate dehydrogenase [NAD(+)] to synthesize sn-glycerol 3-phosphate. Second, the mitochondrial outer membrane enzyme glycerol-3-phosphate acyltransferase esterifies an acyl-group to the sn-1 position of sn-glycerol 3-phosphate to form 1-acyl-sn-glycerol 3-phosphate (lysophosphatidic acid or LPA). Third, the enzyme 1-acyl-sn-glycerol-3-phosphate acyltransferase converts LPA into phosphatidic acid (PA or 1,2-diacyl-sn-glycerol 3-phosphate) by esterifying an acyl-group to the sn-2 position of the glycerol backbone. PA is then transferred to the inner mitochondrial membrane to continue cardiolipin synthesis. Fourth, magnesium-dependent phosphatidate cytidylyltransferase catalyzes the conversion of PA into CDP-diacylglycerol. Fifth, CDP-diacylglycerol--glycerol-3-phosphate 3-phosphatidyltransferase synthesizes phosphatidylglycerophosphate (PGP). Sixth, phosphatidylglycerophosphatase and protein-tyrosine phosphatase dephosphorylates PGP to form phosphatidylglycerol (PG). Last, cardiolipin synthase catalyzes the synthesis of cardiolipin by transferring a phosphatidyl group from a second CDP-diacylglycerol to PG. It requires a divalent metal cation cofactor.

Reactions among these elements:
1. Dihydroxyacetone phosphate + NADH => Glycerol 3-phosphate + NAD; catalyst: Glycerol-3-phosphate dehydrogenase [NAD(+)], cytoplasmic (GPD1)
2. LysoPA(16:1(9Z)/0:0) + Stearoyl-CoA => PA(16:1(9Z)/18:0) + Coenzyme A; catalyst: 1-Acyl-sn-glycerol-3-phosphate acyltransferase epsilon (AGPAT5)
3. Cytidine triphosphate + PA(16:1(9Z)/18:0) => Pyrophosphate + CDP-DG(16:1(9Z)/18:0); catalyst: Phosphatidate cytidylyltransferase 2 (CDS2)
4. CDP-DG(16:1(9Z)/18:0) + Glycerol 3-phosphate => PGP(16:1(9Z)/18:0) + Cytidine monophosphate; catalyst: CDP-diacylglycerol--glycerol-3-phosphate 3-phosphatidyltransferase, mitochondrial (PGS1)

Proteins:
Glycerol-3-phosphate dehydrogenase [NAD(+)], cytoplasmic (GPD1, P21695); 1-Acyl-sn-glycerol-3-phosphate acyltransferase epsilon (AGPAT5, Q9NUQ2); Phosphatidate cytidylyltransferase 2 (CDS2, O95674); CDP-diacylglycerol--glycerol-3-phosphate 3-phosphatidyltransferase, mitochondrial (PGS1, Q32NB8); Phosphatidylglycerophosphatase and protein-tyrosine phosphatase 1 (PTPMT1, Q8WUK0); Cardiolipin synthase (CRLS1, Q9UJA2)

Metabolites:
CDP-DG(16:1(9Z)/18:0); CDP-DG(22:5(7Z,10Z,13Z,16Z,19Z)/18:2(9Z,12Z)); Cytidine monophosphate; Cytidine triphosphate; Dihydroxyacetone phosphate; Glycerol 3-phosphate; LysoPA(16:1(9Z)/0:0); NAD; NADH; PA(16:1(9Z)/18:0); PG(16:0/16:0); PGP(16:1(9Z)/18:0); Stearoyl-CoA

References:
PMID 16678169, PMID 21173190, PMID 22409430, PMID 18238778, PMID 16460752, PMID 24549054, PMID 7772607, PMID 14702039, PMID 17974005